A KEGG organism pathway
Organism: Streptococcus mutans UA159 (serotype c) (Prokaryotes > Bacteria > Bacilli > Streptococcus)
Projected from a reference pathway through KEGG orthologs, so not all of it need apply to this organism.

[Reactions]
L-Glutamate => L-Glutamyl 5-phosphate. ATP + L-Glutamate <=> ADP + L-Glutamyl 5-phosphate (R00239, EC 2.7.2.11). Catalysed by glutamate 5-kinase: proB (SMU_449).
L-Glutamyl 5-phosphate => L-Glutamate 5-semialdehyde. L-Glutamate 5-semialdehyde + Orthophosphate + NADP+ <=> L-Glutamyl 5-phosphate + NADPH + H+ (R03313, EC 1.2.1.41). Catalysed by glutamate-5-semialdehyde dehydrogenase: proA (SMU_450).

This pathway is Carbapenem biosynthesis - Streptococcus mutans UA159 (serotype c).
KEGG pathway smu00332
Class: Metabolism > Biosynthesis of other secondary metabolites
